# Phenylalanine, tyrosine and tryptophan biosynthesis - Lacticaseibacillus rhamnosus LOCK908
KEGG pathway lrc00400
Organism: Lacticaseibacillus rhamnosus LOCK908 (Prokaryotes > Bacteria > Bacilli > Lacticaseibacillus)
Projected from a reference pathway through KEGG orthologs, so not all of it need apply to this organism.
Class: Metabolism > Amino acid metabolism

Tryptophan biosynthesis, chorismate => tryptophan (module M00023, partly present)
1. Chorismate => Anthranilate. Reaction R00985 or R00986. No gene is listed for this step.
2. Anthranilate <=> N-(5-Phospho-D-ribosyl)anthranilate. N-(5-Phospho-D-ribosyl)anthranilate + Diphosphate <=> Anthranilate + 5-Phospho-alpha-D-ribose 1-diphosphate (R01073, EC 2.4.2.18). Catalysed by anthranilate phosphoribosyltransferase: LOCK908_0094.
3. N-(5-Phospho-D-ribosyl)anthranilate <=> 1-(2-Carboxyphenylamino)-1-deoxy-D-ribulose 5-phosphate (R03509, EC 5.3.1.24). Catalysed by phosphoribosylanthranilate isomerase: LOCK908_0092.
4. 1-(2-Carboxyphenylamino)-1-deoxy-D-ribulose 5-phosphate <=> Indoleglycerol phosphate. 1-(2-Carboxyphenylamino)-1-deoxy-D-ribulose 5-phosphate <=> Indoleglycerol phosphate + CO2 + H2O (R03508, EC 4.1.1.48). Catalysed by indole-3-glycerol phosphate synthase: LOCK908_0093.
5. Indoleglycerol phosphate <=> L-Tryptophan. L-Serine + Indoleglycerol phosphate <=> L-Tryptophan + D-Glyceraldehyde 3-phosphate + H2O (R02722, EC 4.2.1.20). Catalysed by tryptophan synthase alpha chain: LOCK908_0090; tryptophan synthase beta chain: LOCK908_0091.

Further reactions
- Chorismate <=> Prephenate (R01715, EC 5.4.99.5). Catalysed by chorismate mutase: LOCK908_1104.
- Phenylpyruvate <=> L-Phenylalanine. L-Phenylalanine + 2-Oxoglutarate <=> Phenylpyruvate + L-Glutamate (R00694, EC 2.6.1.9). Catalysed by histidinol-phosphate aminotransferase: LOCK908_1494, LOCK908_1505.
- 3-(4-Hydroxyphenyl)pyruvate <=> L-Tyrosine. L-Tyrosine + 2-Oxoglutarate <=> 3-(4-Hydroxyphenyl)pyruvate + L-Glutamate (R00734, EC 2.6.1.9). Catalysed by histidinol-phosphate aminotransferase: LOCK908_1494, LOCK908_1505.
- Indoleglycerol phosphate <=> Indole. Indoleglycerol phosphate <=> Indole + D-Glyceraldehyde 3-phosphate (R02340, EC 4.2.1.20). Catalysed by tryptophan synthase alpha chain: LOCK908_0090; tryptophan synthase beta chain: LOCK908_0091.
- Indole => L-Tryptophan. L-Serine + Indole <=> L-Tryptophan + H2O (R00674, EC 4.2.1.20). Catalysed by tryptophan synthase alpha chain: LOCK908_0090; tryptophan synthase beta chain: LOCK908_0091.
